# Cardiolipin Biosynthesis CL(14:1(11Z)/18:1(11Z)/18:1(9Z)/22:0) (SMP0009428, PW010286)

Organism: Saccharomyces cerevisiae
Category: Metabolic

## Summary
The biosynthesis of cardiolipin (CL) begins in the endoplasmic reticulum. Glycerone phosphate interacts with an NADPH resulting in the release of NADP and glycerol 3-phosphate. Glycerol 3-phosphate reacts with glycerol-3-phosphate O-acyltransferase resulting in the release of 1-acyl-sn-glycerol 3-phosphate (lysophosphatidic acid or LysoPA). The resulting compound reacts with an acyl-CoA via lysophosphatidate acyltransferase, resulting in the release of a phosphatidic acid (PA or 1,2-diacyl-sn-glycerol 3-phosphate). Phosphatidic acid is transported to the mitochondrial outer membrane. Once in, it gets transported into the mitochondrial inner membrane. The phosphatidic acid reacts with cytidine triphosphate through a phosphatidate cytidyltransferase resulting in the release of a CDP-diacylglycerol (CDP-DG). The resulting compound reacts with a glycerol 3-phosphate through a CDP-diacylglycerol-glycerol-3-phosphate 3-phosphatidyltransferase resulting in the release of cytidine monophosphate and phosphatidylglycerophosphate (PGP). PGP reacts with phosphatidylglycerophosphatase GEP4 resulting in the release of phosphatidylglycerol (PG). PG reacts with a CDP-DG through a cardiolipin synthase resulting in the release of CL and cytidine monophosphate. Cardiolipin remodelling begins with the removal of an acyl chain to form 1-monolysocardiolipin (1-MLCL) via the lipase Cld1p. This is followed by the enzyme Taz1p transferring an acyl chain from a phospholipid (e.g. phosphatidylcholine) to reform cardiolipin.

## Proteins
Glycerol-3-phosphate O-acyltransferase 2 (GPT2, P36148); Glycerol-3-phosphate O-acyltransferase 1 (SCT1, P32784); acyl-CoA:lyso-phospholipid acyltransferase (ALE1, Q08548); Probable 1-acyl-sn-glycerol-3-phosphate acyltransferase (SLC1, P33333); Lipase 4 (TGL4, P36165); Lysophosphatidic acid:oleoyl-CoA acyltransferase 1 (LOA1, Q06508); Lipase 5 (TGL5, Q12043); CDP-diacylglycerol--glycerol-3-phosphate 3-phosphatidyltransferase (PGS1, P25578); Phosphatidate cytidylyltransferase, mitochondrial (TAM41, P53230); Phosphatidylglycerophosphatase GEP4, mitochondrial (GEP4, P38812); Protein UPS1, mitochondrial (UPS1, Q05776); Mitochondrial distribution and morphology protein 34 (MDM34, P53083); Phosphatidate cytidylyltransferase (CDS1, P38221); Mitochondrial distribution and morphology protein 35 (MDM35, O60200); Maintenance of mitochondrial morphology protein 1 (MMM1, P41800); Mitochondrial distribution and morphology protein 10 (MDM10, P18409); Mitochondrial distribution and morphology protein 12 (MDM12, Q92328); Cardiolipin synthase (CMP-forming) (CRD1, Q07560); lipase Cldp1 (CENPK1137D_3078, N1P9W4); transacylase Taz1p (CENPK1137D_1833, N1NWI7)

## Metabolites
(2E)-Hexadecenoyl-CoA; 1-MLCL(0:0/16:0/16:0/16:0); 1-palmitoylglycerol 3-phosphate; 2-MLCL(16:0/16:0/16:0/0:0); CDP-DG(14:1(11Z)/18:1(11Z)); CDP-DG(18:1(9Z)/22:0); CL(14:1(11Z)/18:1(11Z)/18:1(9Z)/22:0); Coenzyme A; Cytidine monophosphate; Cytidine triphosphate; Glycerol 3-phosphate; Glycerone phosphate; Hydrogen Ion; NADP; NADPH; PA(14:1(11Z)/18:1(11Z)); PG(14:1(11Z)/18:1(11Z)); PGP(14:1(11Z)/18:1(11Z)); Palmityl-CoA; Phosphate; Pyrophosphate; Water

## Steps
1. Hydrogen Ion + Glycerone phosphate + NADPH => NADP + Glycerol 3-phosphate
2. (2E)-Hexadecenoyl-CoA + Glycerol 3-phosphate => Coenzyme A + 1-palmitoylglycerol 3-phosphate; catalysed by Glycerol-3-phosphate O-acyltransferase (GPT2, SCT1)
3. Palmityl-CoA + 1-palmitoylglycerol 3-phosphate => Coenzyme A + PA(14:1(11Z)/18:1(11Z)); catalysed by oleoyl-CoA: lysophosphatidate acyltransferase (LOA1, ALE1, TGL4, SLC1, TGL5)
4. Transport: PA(14:1(11Z)/18:1(11Z)) [Mitochondrial Outer Membrane] => PA(14:1(11Z)/18:1(11Z)) [Inner Membrane]; transporter: Ups1/Mdm35p heterodimer (UPS1, MDM35)
5. Transport: PA(14:1(11Z)/18:1(11Z)) [Endoplasmic Reticulum] => PA(14:1(11Z)/18:1(11Z)) [Mitochondrial Outer Membrane]; transporter: ERMES COMPLEX (MMM1, MDM12, MDM10, MDM34)
6. PA(14:1(11Z)/18:1(11Z)) + Cytidine triphosphate + Hydrogen Ion => Pyrophosphate + CDP-DG(14:1(11Z)/18:1(11Z)); catalysed by Phosphatidate cytidylyltransferase (CDS1, TAM41); EC 2.7.7.41
7. Glycerol 3-phosphate + CDP-DG(14:1(11Z)/18:1(11Z)) => Cytidine monophosphate + Hydrogen Ion + PGP(14:1(11Z)/18:1(11Z)); catalysed by CDP-diacylglycerol--glycerol-3-phosphate 3-phosphatidyltransferase (PGS1); EC 2.7.8.5
8. Water + PGP(14:1(11Z)/18:1(11Z)) => PG(14:1(11Z)/18:1(11Z)) + Phosphate; catalysed by Phosphatidylglycerophosphatase GEP4, mitochondrial (GEP4); EC 3.1.3.27
9. PG(14:1(11Z)/18:1(11Z)) + CDP-DG(18:1(9Z)/22:0) => Cytidine monophosphate + CL(14:1(11Z)/18:1(11Z)/18:1(9Z)/22:0) + Hydrogen Ion; catalysed by Cardiolipin synthase (CMP-forming) (CRD1); EC 2.7.8.41
10. CL(14:1(11Z)/18:1(11Z)/18:1(9Z)/22:0) => CL(14:1(11Z)/18:1(11Z)/18:1(9Z)/22:0) (the change is not specified)
11. CL(14:1(11Z)/18:1(11Z)/18:1(9Z)/22:0) => 1-MLCL(0:0/16:0/16:0/16:0); catalysed by lipase Cldp1 (CENPK1137D_3078)
12. 1-MLCL(0:0/16:0/16:0/16:0) => 2-MLCL(16:0/16:0/16:0/0:0)
13. 2-MLCL(16:0/16:0/16:0/0:0) => 2-MLCL(16:0/16:0/16:0/0:0) (the change is not specified)
14. 2-MLCL(16:0/16:0/16:0/0:0) => CL(14:1(11Z)/18:1(11Z)/18:1(9Z)/22:0); catalysed by transacylase Taz1p (CENPK1137D_1833)